W290_S156.asm1 (Gibbons-Lab/2023_cdiff_venturelli): Arginine and proline metabolism
Organism: an organism or community that the file does not name
24 reactions and 29 genes.
The model file names no subsystems; reactions are grouped by the subsystem or pathway that their identifiers have in BiGG, VMH, KEGG or MetaCyc, so a group may be only a fragment of its pathway.

1. Aminobutyraldehyde dehydrogenase (ABUTD), EC 1.2.1.-, 1.2.1.19, 1.2.1.3
   4-Aminobutanal + H2O + NAD+ => 4-Aminobutanoate + 2 H+ + NADH  (cytosol)
   Genes: W290_S156_k141_133_132

2. 4-aminobutyrate transaminase (ABTA), EC 2.6.1.19
   4-Aminobutanoate + 2-Oxoglutarate => L-Glutamate + Succinic semialdehyde  (cytosol)
   Genes: W290_S156_k141_133_81

3. Acetylornithine transaminase (ACOTA), EC 2.6.1.11
   N2-Acetyl-L-ornithine + 2-Oxoglutarate <=> N-Acetyl-L-glutamate 5-semialdehyde + L-Glutamate  (cytosol)
   Genes: W290_S156_k141_118_54

4. N-acetyl-g-glutamyl-phosphate reductase (AGPR), EC 1.2.1.38
   N-Acetyl-L-glutamate 5-semialdehyde + NADP+ + Phosphate <=> N-Acetyl-L-glutamyl 5-phosphate + H+ + NADPH  (cytosol)
   Genes: W290_S156_k141_118_51

5. Ornithine transaminase (ORNTA), EC 2.6.1.13
   2-Oxoglutarate + Ornithine <=> L-Glutamate 5-semialdehyde + L-Glutamate  (cytosol)

6. L-glutamate 5-semialdehyde dehydratase (spontaneous) (G5SADs)
   L-Glutamate 5-semialdehyde => 1-Pyrroline-5-carboxylate + H2O + H+  (cytosol)
   Genes: none (spontaneous)

7. Pyrroline-5-carboxylate reductase (P5CR), EC 1.5.1.2
   1-Pyrroline-5-carboxylate + 2 H+ + NADPH => NADP+ + L-Proline  (cytosol)
   Genes: W290_S156_k141_105_107 or W290_S156_k141_73_5

8. Ornithine cyclodeaminase (ORNCD), EC 4.3.1.12
   Ornithine <=> Ammonium + L-Proline  (cytosol)
   Genes: W290_S156_k141_103_150

9. PROR
   L-Proline <=> D-Proline + H+  (cytosol)
   Genes: W290_S156_k141_103_70 or W290_S156_k141_105_62 or W290_S156_k141_118_57 or W290_S156_k141_150_305

10. Succinate-semialdehyde dehydrogenase (NAD) (SSALx), EC 1.2.1.16, 1.2.1.24
   H2O + NAD+ + Succinic semialdehyde => 2 H+ + NADH + Succinate  (cytosol)
   Genes: W290_S156_k141_153_182

11. Succinate-semialdehyde dehydrogenase (NADP) (SSALy), EC 1.2.1.16, 1.2.1.79
   H2O + NADP+ + Succinic semialdehyde => 2 H+ + NADPH + Succinate  (cytosol)
   Genes: W290_S156_k141_103_185 or W290_S156_k141_153_182

12. Acetylglutamate kinase (ACGK), EC 2.7.2.8
   N-Acetyl-L-glutamate + ATP => N-Acetyl-L-glutamyl 5-phosphate + ADP  (cytosol)
   Genes: W290_S156_k141_118_53

13. Acetylornithine deacetylase (ACODA), EC 3.5.1.14, 3.5.1.16
   N2-Acetyl-L-ornithine + H2O => Acetate + Ornithine  (cytosol)
   Genes: W290_S156_k141_102_203 or W290_S156_k141_126_144 or W290_S156_k141_150_288

14. Ornithine carbamoyltransferase (OCBT), EC 2.1.3.3
   Carbamoyl phosphate + Ornithine <=> L-Citrulline + H+ + Phosphate  (cytosol)
   Genes: W290_S156_k141_118_55

15. Argininosuccinate synthase (ARGSS), EC 6.3.4.5
   L-Aspartate + ATP + L-Citrulline => AMP + N(omega)-(L-Arginino)succinate + H+ + Diphosphate  (cytosol)
   Genes: W290_S156_k141_122_37

16. Argininosuccinate lyase (ARGSL), EC 4.3.2.1
   N(omega)-(L-Arginino)succinate <=> L-Arginine + Fumarate  (cytosol)
   Genes: W290_S156_k141_153_20

17. Arginine decarboxylase (ARGDC), EC 4.1.1.19
   L-Arginine + H+ => Agmatine + CO2  (cytosol)
   Genes: W290_S156_k141_75_139 or W290_S156_k141_99_70

18. Agmatinase (AGMT), EC 3.5.3.11
   Agmatine + H2O => Putrescine + Urea  (cytosol)
   Genes: W290_S156_k141_99_67

19. Spermidine synthase (SPMS), EC 2.5.1.16
   S-Adenosylmethioninamine + Putrescine => 5-Methylthioadenosine + H+ + Spermidine  (cytosol)
   Genes: W290_S156_k141_99_68

20. Methylthioadenosine nucleosidase (MTAN), EC 3.2.2.16, 3.2.2.9
   5-Methylthioadenosine + H2O => 5-Methylthio-D-ribose + Adenine  (cytosol)
   Genes: W290_S156_k141_94_94

21. 5-methylthioribose kinase (MTRK), EC 2.7.1.100
   5-Methylthio-D-ribose + ATP => 5-Methylthio-5-deoxy-D-ribose 1-phosphate + ADP + H+  (cytosol)

22. 5-methylthioribose-1-phosphate isomerase (MTRI), EC 5.3.1.23
   5-Methylthio-5-deoxy-D-ribose 1-phosphate <=> 5-Methylthio-5-deoxy-D-ribulose 1-phosphate  (cytosol)

23. Adenosylmethionine decarboxylase (ADMDC), EC 4.1.1.50
   S-Adenosyl-L-methionine + H+ => S-Adenosylmethioninamine + CO2  (cytosol)
   Genes: W290_S156_k141_99_69

24. Carbamoyl-phosphate synthase (glutamine-hydrolysing) (CBPS), EC 6.3.5.5
   2 ATP + L-Glutamine + H2O + Bicarbonate => 2 ADP + Carbamoyl phosphate + L-Glutamate + 2 H+ + Phosphate  (cytosol)
   Genes: W290_S156_k141_100_2 or W290_S156_k141_144_2 or (W290_S156_k141_100_2 and W290_S156_k141_144_1) or (W290_S156_k141_144_1 and W290_S156_k141_144_2)

Genes: W290_S156_k141_133_81, W290_S156_k141_133_132, W290_S156_k141_118_53, W290_S156_k141_102_203, W290_S156_k141_126_144, W290_S156_k141_150_288, W290_S156_k141_118_54, W290_S156_k141_99_69, W290_S156_k141_99_67, W290_S156_k141_118_51, W290_S156_k141_75_139, W290_S156_k141_99_70, W290_S156_k141_153_20, W290_S156_k141_122_37, W290_S156_k141_100_2, W290_S156_k141_144_2, W290_S156_k141_144_1, W290_S156_k141_94_94, W290_S156_k141_118_55, W290_S156_k141_103_150, W290_S156_k141_105_107, W290_S156_k141_73_5, W290_S156_k141_103_70, W290_S156_k141_105_62, W290_S156_k141_118_57, W290_S156_k141_150_305, W290_S156_k141_99_68, W290_S156_k141_153_182, W290_S156_k141_103_185